One subsystem of 1580.66 (emmamglass/ProbioticsAndWomensHealth), a genome-scale metabolic model of Levilactobacillus brevis: 13 reactions and 12 genes.
The model file names no subsystems; reactions are grouped by the subsystem or pathway that their identifiers have in BiGG, VMH, KEGG or MetaCyc, so a group may be only a fragment of its pathway.
The model names genes by KEGG entries, such as lbr:LVIS_0460. These are probably homologs, not this organism's own genes.

1. Cdp-Me Kinase, EC 2.7.1.148
   4--cytidine5-diphospho-2-C-methyl-D-erythritol + ATP <-> 2-phospho-4--cytidine5-diphospho-2-C-methyl-D-erythritol + ADP + H+  (cytosol)
   Genes: lbr:LVIS_0460

2. Atp:(R)-5-Phosphomevalonate Phosphotransferase, EC 2.7.4.2
   5-phosphomevalonate + ATP + H+ <-> 5-diphosphomevalonate + ADP  (cytosol)
   Genes: lbr:LVIS_0860

3. Atp:(R)-5-Diphosphomevalonate Carboxy-Lyase (Adding Atp; Isopentenyl-Diphosphate-Forming), EC 4.1.1.33
   5-diphosphomevalonate + ATP -> Isopentenyldiphosphate + ADP + Phosphate + CO2  (cytosol)
   Genes: lbr:LVIS_0859

4. (2E,6E)-farnesyl diphosphate synthase, EC 2.5.1.10
   Geranyldiphosphate + Isopentenyldiphosphate -> Farnesyldiphosphate + PPi + H+  (cytosol)
   Genes: lbr:LVIS_0975

5. Trans,Trans-Farnesyl-Diphosphate:Isopentenyl-Diphosphate Farnesyltranstransferase, EC 2.5.1.29
   Isopentenyldiphosphate + Farnesyldiphosphate -> Geranylgeranyl diphosphate + PPi + H+  (cytosol)
   Genes: lbr:LVIS_0975

6. Heppp Synthase, EC 2.5.1.30
   4 Isopentenyldiphosphate + Farnesyldiphosphate -> all-trans-Heptaprenyl diphosphate + 4 PPi + 4 H+  (cytosol)
   Genes: lbk:LVISKB_1563

7. (2E,6E)-farnesyl diphosphate synthetase, EC 2.5.1.1
   Isopentenyldiphosphate + DMAPP -> PPi + H+ + Geranyldiphosphate  (cytosol)
   Genes: lbr:LVIS_0975

8. Isopentenylpyrophosphate Isomerase, EC 5.3.3.2
   Isopentenyldiphosphate <-> DMAPP  (cytosol)
   Genes: lbr:LVIS_0861 or lgc:A9176_01770

9. Di-Trans,Poly-Cis-Decaprenyl-Diphosphate:Isopentenyl-Diphosphate, EC 2.5.1.31
   trans,trans,cis-Geranylgeranyl diphosphate + 7 Isopentenyldiphosphate -> 7 PPi + 7 H+ + Bactoprenyl diphosphate  (cytosol)
   Genes: lbr:LVIS_1345

10. (E)-4-hydroxy-3-methylbut-2-en-1-yl-diphosphate:oxidized ferredoxin, EC 1.17.7.1
   2-C-methyl-D-erythritol2-4-cyclodiphosphate + 2 Reducedferredoxin + 2 H+ <-> 2 Oxidizedferredoxin + H2O + 1-Hydroxy-2-methyl-2-butenyl 4-diphosphate  (cytosol)
   Genes: azz:DEW08_08080

11. (E)-4-hydroxy-3-methylbut-2-en-1-yl diphosphate reductase, EC 1.17.1.2
   1-Hydroxy-2-methyl-2-butenyl 4-diphosphate + NADH + H+ -> DMAPP + H2O + NAD  (cytosol)
   Genes: sth:STH1670 or mtho:MOTHE_c13140

12. (E)-4-hydroxy-3-methylbut-2-en-1-yl diphosphate reductase, EC 1.17.1.2
   NADPH + H+ + 1-Hydroxy-2-methyl-2-butenyl 4-diphosphate -> Isopentenyldiphosphate + H2O + NADP  (cytosol)
   Genes: sth:STH1670 or mtho:MOTHE_c13140

13. Hydroxymethylglutaryl-Coa Reductase, EC 1.1.1.88
   Mevalonic acid + 2 NAD + CoA <-> HMG-CoA + 2 NADH + 2 H+  (cytosol)
   Genes: lbr:LVIS_0450

Genes: lbr:LVIS_0460, lbr:LVIS_0860, sth:STH1670, mtho:MOTHE_c13140, azz:DEW08_08080, lbr:LVIS_0975, lbr:LVIS_0861, lgc:A9176_01770, lbr:LVIS_0859, lbr:LVIS_0450, lbr:LVIS_1345, lbk:LVISKB_1563

Subsystem: Terpenoid backbone biosynthesis